Phospholipid Biosynthesis CL(18:1(9Z)/15:0cycw5/16:0/18:1(9Z)) (SMP0001533, PW001518)

Organism: Escherichia coli
Category: Metabolite Pathway / Metabolic

Description
Phospholipids are membrane components in E. coli. The major phospholipids of E. coli are phosphatidylethanolamine, phosphatidylglycerol, and cardiolipin. All phospholipids contain sn-glycerol-3-phosphate esterified with fatty acids at the sn-1 and sn-2 positions. The reaction starts from a glycerone phosphate (dihydroxyacetone phosphate) produced in glycolysis. The glycerone phosphate is transformed into an sn-glycerol 3-phosphate (glycerol 3 phosphate) by NADPH-driven glycerol-3-phosphate dehydrogenase. sn-Glycerol 3-phosphate is transformed to a 1-acyl-sn-glycerol 3-phosphate (lysophosphatidic acid). This can be achieved by an sn-glycerol-3-phosphate acyltransferase that interacts either with a long-chain acyl-CoA or with an acyl-[acp]. The 1-acyl-sn-glycerol 3-phosphate is transformed into a 1,2-diacyl-sn-glycerol 3-phosphate (phosphatidic acid) through a 1-acylglycerol-3-phosphate O-acyltransferase. This compound is then converted into a CPD-diacylglycerol through a CTP phosphatidate cytididyltransferase. CPD-diacylglycerol can be transformed either into an L-1-phosphatidylserine or an L-1-phosphatidylglycerol-phosphate through a phosphatidylserine synthase or a phosphatidylglycerophosphate synthase, respectively. The L-1-phosphatidylserine transforms into L-1-phosphatidylethanolamine through a phosphatidylserine decarboxylase. On the other hand, L-1-phosphatidylglycerol-phosphate gets transformed into an L-1-phosphatidyl-glycerol through a phosphatidylglycerophosphatase. These 2 products combine to produce a cardiolipin and an ethanolamine. The L-1 phosphatidyl-glycerol can also interact with cardiolipin synthase resulting in a glycerol and a cardiolipin.

Proteins
1-acyl-sn-glycerol-3-phosphate acyltransferase (plsC, P26647); Glycerol-3-phosphate dehydrogenase [NAD(P)+] (gpsA, P0A6S7); Phosphatidylglycerophosphatase A (pgpA, P18200); CDP-diacylglycerol--serine O-phosphatidyltransferase (pssA, P23830); Acyl carrier protein (acpP, P0A6A8); Glycerol-3-phosphate acyltransferase (plsB, P0A7A7); CDP-diacylglycerol--glycerol-3-phosphate 3-phosphatidyltransferase (pgsA, P0ABF8); cardiolipin synthase c (clsC, P75919); Phosphatidate cytidylyltransferase (cdsA, P0ABG1); Phosphatidylglycerophosphatase B (pgpB, P0A924)

Metabolites
CDP-DG(19:1(9Z)/18:1(9Z)); CL(18:1(9Z)/15:0cyclo/16:0/18:1(9Z)); Coenzyme A; Cytidine monophosphate; Cytidine triphosphate; DG(19:1(9Z)/18:1(9Z)/0:0); Dihydroxyacetone phosphate; Ethanolamine; Glycerol 3-phosphate; Hydrogen Ion; L-Serine; LPA(18:1(9Z)/0:0); NADP; NADPH; Octadecenoyl-CoA (N-C18:1CoA); PE(15:0/18:1(9Z)); PG(16:0/18:1(9Z)); PGP(16:0/18:1(9Z)); PGP(18:1(9Z)/18:1(9Z)); PS(19:iso/18:1(9Z)); Phosphate; Pyrophosphate; Stearoyl-CoA; Water

Reactions and transport
1. Dihydroxyacetone phosphate + Hydrogen Ion + NADPH => NADP + Glycerol 3-phosphate; catalyst: glycerol-3-phosphate dehydrogenase (aerobic) (gpsA); EC 1.1.1.94
2. Acyl carrier protein (acpP) + Glycerol 3-phosphate => Acyl carrier protein (acpP) + LPA(18:1(9Z)/0:0); catalyst: Glycerol-3-phosphate acyltransferase (plsB)
3. LPA(18:1(9Z)/0:0) + Stearoyl-CoA => Coenzyme A + DG(19:1(9Z)/18:1(9Z)/0:0); catalyst: 1-acyl-sn-glycerol-3-phosphate acyltransferase (plsC)
4. Cytidine triphosphate + Hydrogen Ion + DG(19:1(9Z)/18:1(9Z)/0:0) => CDP-DG(19:1(9Z)/18:1(9Z)) + Pyrophosphate; catalyst: Phosphatidate cytidylyltransferase (cdsA)
5. CDP-DG(19:1(9Z)/18:1(9Z)) + Glycerol 3-phosphate => Cytidine monophosphate + Hydrogen Ion + PGP(18:1(9Z)/18:1(9Z)); catalyst: CDP-diacylglycerol--glycerol-3-phosphate 3-phosphatidyltransferase (pgsA)
6. CDP-DG(19:1(9Z)/18:1(9Z)) + L-Serine => Cytidine monophosphate + Hydrogen Ion + PS(19:iso/18:1(9Z)); catalyst: CDP-diacylglycerol--serine O-phosphatidyltransferase (pssA)
7. Acyl carrier protein (acpP) + LPA(18:1(9Z)/0:0) => Acyl carrier protein (acpP) + DG(19:1(9Z)/18:1(9Z)/0:0); catalyst: 1-acyl-sn-glycerol-3-phosphate acyltransferase (plsC)
8. Octadecenoyl-CoA (N-C18:1CoA) + Glycerol 3-phosphate => Coenzyme A + LPA(18:1(9Z)/0:0); catalyst: Glycerol-3-phosphate acyltransferase (plsB)
9. Water + PGP(16:0/18:1(9Z)) => PG(16:0/18:1(9Z)) + Phosphate; catalyst: phosphatidylglycerophosphatase (pgpB, pgpA)
10. PG(16:0/18:1(9Z)) + PE(15:0/18:1(9Z)) => Ethanolamine + CL(18:1(9Z)/15:0cyclo/16:0/18:1(9Z)); catalyst: cardiolipin synthase c (clsC)

Linked pathways
glycolysis and pyruvate dehydrogenase (SMP00807)

References
PMID 26443744, PMID 8041620, PMID 9278503, PMID 16738553, PMID 10074094, PMID 6251087, PMID 6997313, PMID 1557036, PMID 2995358, PMID 2002065, PMID 9205837, PMID 3042771, PMID 7610040, PMID 3003065, PMID 8195097, PMID 9097040, PMID 2846511, PMID 8940025